One subsystem of Pseudomonas_aeruginosa_W36662_SEED_model (liaochen1988/Source_code_for_Pseudomonas_Metabolomics_Paper), a genome-scale metabolic model of Pseudomonas aeruginosa: 4 reactions and 4 genes.
The model file names no subsystems; reactions are grouped by the subsystem or pathway that their identifiers have in BiGG, VMH, KEGG or MetaCyc, so a group may be only a fragment of its pathway.

- L-Glutamate ⇌ D-Glutamate in the cytosol_0. glutamate racemase (EC 5.1.1.3), encoded by fig|287.6637.peg.5420 or fig|287.6637.peg.6122.
- D-Glutamate ⇌ H2O + 5-Oxo-D-proline in the cytosol_0. D glutamate hydro lyase cyclizing 5 oxo D proline forming (EC 4.2.1.48), encoded by fig|287.6637.peg.2032 or fig|287.6637.peg.1702.
- UDP-N-acetylmuramoyl-L-alanine + D-Glutamate + ATP → UDP-N-acetylmuramoyl-L-alanyl-D-glutamate + Phosphate + ADP + H+ in the cytosol_0. UDP-N-acetylmuramoyl-L-alanine:D-glutamate ligase(ADP-forming) (EC 6.3.2.9), encoded by unknown gene.
- ATP + UDP-MurNAc + L-Alanine → ADP + H+ + UDP-N-acetylmuramoyl-L-alanine + Phosphate in the cytosol_0. UDP-N-acetylmuramate:L-alanine ligase (ADP-forming) (EC 6.3.2.8), encoded by unknown gene.

Subsystem: D-Glutamine and D-glutamate metabolism